Galactose metabolism in Homo sapiens
Subsystem of blankName (saracardoso/Metabolic_Models), a genome-scale metabolic model of Homo sapiens. It holds 21 reactions and 29 genes.

reaction | equation | compartment | EC | gene rule | PMID
MAR04130 | ATP + galactose -> ADP + alpha-D-galactose-1-phosphate + H+ | cytosol | 2.7.1.6 | GALK1 or GALK2 | -
MAR04131 | glucose-1-phosphate + UDP-galactose <-> alpha-D-galactose-1-phosphate + UDP-glucose | cytosol | 2.7.7.12 | GALT | -
MAR08767 | alpha-D-galactose-1-phosphate + H+ + UTP -> PPi + UDP-galactose | cytosol | 2.7.7.12 | GALT | -
MAR04128 | UDP-galactose <-> UDP-glucose | cytosol | 5.1.3.2 | GALE | 191453, 845161
MAR04132 | galactose-1-phosphate + UDP-glucose -> glucose-1-phosphate + UDP-galactose | cytosol | 2.7.7.12 | GALT | 10993714
MAR03944 | glucose-1-phosphate + H+ + UTP -> PPi + UDP-glucose | cytosol | 2.7.7.9 | UGP2 | 223665, 4433565, 4436332, 6318818, 6320876, 8612650
MAR04303 | H2O + sucrose -> fructose + glucose | extracellular | 3.2.1.10, 3.2.1.20, 3.2.1.48 | SI or GAA or GANC or MGAM | 12055199
MAR04832 | 3-keto-beta-D-galactose + glucose <-> 3-ketolactose + H2O | extracellular | 3.2.1.23 | LCT and GLB1L and GLB1 and TMPPE | 3109378
MAR04831 | lactose + NAD+ <-> 3-ketolactose + H+ + NADH | extracellular | 1.1.99.13 | - | -
MAR04414 | ATP + galactose -> ADP + galactose-1-phosphate + H+ | cytosol | 2.7.1.6 | GALK1 or GALK2 or FAM227B | 8908517
MAR04415 | H2O + lactose -> galactose + glucose | extracellular | 3.2.1.23, 3.2.1.108 | LCT and GLB1L and GLB1 and TMPPE | 6786877
MAR04416 | galactosylglycerol + H2O -> galactose + glycerol | extracellular | 3.2.1.22, 3.2.1.23 | GLA or GLB1 or RPL36A | 3569296
MAR07674 | glucose + UDP-galactose -> H+ + lactose + UDP | Golgi apparatus | 2.4.1.22 | B4GALT1 or B4GALT2 or LALBA | - Closed in the default model.
MAR08761 | ATP + D-tagatose -> ADP + D-tagatose-6-phosphate + H+ | cytosol | 2.7.1.3 | KHK | -
MAR04774 | CDP + H+ + tagatose-1,6-bisphosphate <-> CTP + D-tagatose-6-phosphate | cytosol | 2.7.1.11 | PFKP or PFKL or PFKM | 131802, 1810251, 193556, 2987258, 6091737
MAR04775 | D-tagatose-6-phosphate + ITP <-> H+ + IDP + tagatose-1,6-bisphosphate | cytosol | 2.7.1.11 | PFKP or PFKL or PFKM | 131802, 1810251
MAR08762 | D-tagatose-6-phosphate <-> DHAP + glyceraldehyde | cytosol | 4.1.2.13 | ALDOC or ALDOB or ALDOA or LOC112694756 | -
MAR01038: D-Tagatose 1-Phosphate D-Glyceraldehyde-3-Phosphate-Lyase | D-Tagatose 1-Phosphate <-> DHAP + glyceraldehyde | cytosol | 4.1.2.13 | ALDOB | 2996495, 6284103, 6298387
MAR08764 | H2O + lactose -> galactose + glucose | lysosome | 3.2.1.108 | LCT | - Closed in the default model.
MAR08766 | galactose + H+ + NADPH <-> galactitol + NADP+ | cytosol | 1.1.1.21 | AKR1B1 or AKR1B10 | -
MAR01472: Ketohexokinase (D-Tagatose) | ATP + D-tagatose -> ADP + H+ + D-Tagatose 1-Phosphate | cytosol | 2.7.1.3 | KHK | 2996495, 6284103, 6298387

Genes: UGP2, GALE, GALK1, GALK2, GALT, SI, GAA, GANC, MGAM, FAM227B, LCT, GLB1L, GLB1, TMPPE, GLA, RPL36A, PFKP, PFKL, PFKM, B4GALT1, B4GALT2, LALBA, KHK, ALDOC, ALDOB, ALDOA, LOC112694756, AKR1B1, AKR1B10